Homologous recombination - Yersinia pestis Harbin35
KEGG pathway ypj03440
Organism: Yersinia pestis Harbin35 (Prokaryotes > Bacteria > Enterobacteria > Yersinia)
Projected from a reference pathway through KEGG orthologs, so not all of it need apply to this organism.
Class: Genetic Information Processing > Replication and repair

Homologous recombination (HR) is essential for the accurate repair of DNA double-strand breaks (DSBs), potentially lethal lesions. HR takes place in the late S-G2 phase of the cell cycle and involves the generation of a single-stranded region of DNA, followed by strand invasion, formation of a Holliday junction, DNA synthesis using the intact strand as a template, branch migration and resolution. It is investigated that RecA/Rad51 family proteins play a central role. The breast cancer susceptibility protein Brca2 and the RecQ helicase BLM (Bloom syndrome mutated) are tumor suppressors that maintain genome integrity, at least in part, through HR.

[Genes]
  recJ (CH55_3650): single-stranded-DNA-specific exonuclease RecJ [K07462; EC 3.1.-.-]
  ssb (CH55_3439): single-stranded DNA-binding protein [K03111]
  recF (CH55_2777): DNA replication and repair RecF family protein [K03629]
  recO (CH55_1446): DNA repair protein RecO [K03584]
  recR (CH55_1699): recombination protein RecR [K06187]
  recA (CH55_1887): protein RecA [K03553]
  polA (CH55_2439): DNA polymerase I [K02335; EC 2.7.7.7]
  ruvA (CH55_679): Holliday junction DNA helicase RuvA [K03550]
  ruvB (CH55_678): Holliday junction DNA helicase RuvB [K03551; EC 5.6.2.4]
  ruvC (CH55_680): crossover junction endodeoxyribonuclease RuvC [K01159; EC 3.1.21.10]
  recG (CH55_2996): ATP-dependent DNA helicase RecG [K03655; EC 5.6.2.4]
  recB (CH55_3767): exodeoxyribonuclease V, beta subunit [K03582; EC 3.1.11.5]
  recC (CH55_3765): exodeoxyribonuclease V, gamma subunit [K03583; EC 3.1.11.5]
  recD (CH55_3768): exodeoxyribonuclease V, alpha subunit [K03581; EC 3.1.11.5]
  dnaE (CH55_3809): DNA polymerase III subunit alpha [K02337; EC 2.7.7.7]
  dnaE (CH55_4277): DNA polymerase III subunit alpha [K02337; EC 2.7.7.7]
  dnaN (CH55_2778): DNA polymerase III, beta subunit [K02338; EC 2.7.7.7]
  dnaX (CH55_1701): DNA polymerase III, subunit gamma and tau [K02343; EC 2.7.7.7]
  holA (CH55_1567): DNA polymerase III, delta subunit [K02340; EC 2.7.7.7]
  holB (CH55_182): DNA polymerase III, delta' subunit [K02341; EC 2.7.7.7]
  dnaQ (CH55_3838): DNA polymerase III, epsilon subunit [K02342; EC 2.7.7.7]
  holE (CH55_894): DNA polymerase III subunit theta [K02345; EC 2.7.7.7]
  CH55_2024: DNA polymerase III chi subunit, HolC family protein [K02339; EC 2.7.7.7]
  holD (CH55_2382): DNA polymerase III subunit psi [K02344; EC 2.7.7.7]
  priA (CH55_3066): primosomal protein N' [K04066; EC 5.6.2.4]
  CH55_1704: primosomal replication priB and priC family protein [K04067]
